Lactobacillus kunkeei strain Fhon2 (Tjmoutinho/Lactobacillus): Propanoate metabolism
Organism: Apilactobacillus kunkeei
6 reactions and 6 genes.
The model file names no subsystems; reactions are grouped by the subsystem or pathway that their identifiers have in BiGG, VMH, KEGG or MetaCyc, so a group may be only a fragment of its pathway.

reaction | equation | compartment | EC | gene rule | PMID
rxn00678_c: (S)-2-Methyl-3-oxopropanoyl-CoA:pyruvate carboxyltransferase | Pyruvate + D-methylmalonyl-CoA <=> Oxaloacetate + Propionyl-CoA | cytosol | 2.1.3.1 | 148814_._7_._peg_._201 | -
rxn00258_c: Malonyl-CoA:pyruvate carboxytransferase | Pyruvate + Malonyl-CoA <=> Acetyl-CoA + Oxaloacetate | cytosol | 2.1.3.1 | 148814_._7_._peg_._201 | -
rxn00670_c: propanoyl-CoA:phosphate propanoyltransferase | Phosphate + Propionyl-CoA <=> CoA + Propionyl phosphate | cytosol | 2.3.1.-, 2.3.1.222, 2.3.1.8 | 148814_._7_._peg_._400 | -
rxn00985_c: ATP:propanoate phosphotransferase | ATP + Propionate <=> ADP + Propionyl phosphate | cytosol | 2.7.2.1, 2.7.2.15 | 148814_._7_._peg_._544 | -
rxn00532_c: 3-oxopropanoate:NADP+ oxidoreductase (CoA-malonylating) | NADP + CoA + 3-Oxopropanoate <=> NADPH + H+ + Malonyl-CoA | cytosol | 1.2.1.-, 1.2.1.18, 1.2.1.75 | 148814_._7_._peg_._1147 | -
rxn00741_c: 2-Hydroxybutyrate:NAD+ oxidoreductase | NAD + 2-Hydroxybutyrate <=> NADH + H+ + 2-Oxobutyrate | cytosol | 1.1.1.27 | 148814_._7_._peg_._302 or 148814_._7_._peg_._573 | -